mevalonate pathway IV (archaea) in an organism or community that the file does not name
Subsystem of filtered-Reactions.tbl (DriesClose/Validation-PaRMMoSaHN), a genome-scale metabolic model of an organism or community that the file does not name. It holds 8 reactions and 6 genes.

1. Acetyl-CoA:acetyl-CoA C-acetyltransferase, EC 2.3.1.16, 2.3.1.9
   2 Acetyl-CoA ⇌ CoA + Acetoacetyl-CoA  (cytosol)
   Genes: MAHDIM_08525 or MAHDIM_10125

2. acetyl-CoA:acetoacetyl-CoA C-acetyltransferase (thioester-hydrolysing, carboxymethyl-forming), EC 2.3.3.10, 4.1.3.5
   H2O + Acetyl-CoA + Acetoacetyl-CoA → H+ + CoA + HMG-CoA  (cytosol)
   Genes: MAHDIM_08530

3. (R)-Mevalonate:NADP+ oxidoreductase (CoA acylating), EC 1.1.1.34
   2 H+ + 2 NADPH + HMG-CoA → 2 NADP + CoA + Mevalonic acid  (cytosol)
   Genes: MAHDIM_08520

4. ATP:(R)-mevalonate 5-phosphotransferase, EC 2.7.1.36
   ATP + Mevalonic acid → H+ + ADP + 5-phosphomevalonate  (cytosol)
   Genes: MAHDIM_02650

5. butanoyl-CoA:acetyl-CoA C-butanoyltransferase, EC 2.3.1.9, 2.3.1.16
   Acetyl-CoA + Butyryl-CoA ⇌ CoA + 3-Oxohexanoyl-CoA  (cytosol)
   Genes: MAHDIM_08525 or MAHDIM_10125

6. Isopentenyl phosphate isomerase, EC 5.3.3.2
   Isopentenyl phosphate ⇌ DMAP  (cytosol)
   Genes: MAHDIM_02665

7. isopentenyl phosphate kinase, EC 2.7.4.26
   H+ + ATP + Isopentenyl phosphate ⇌ ADP + Isopentenyldiphosphate  (cytosol)

8. Isopentenyl-diphosphate delta3-delta2-isomerase, EC 5.3.3.2
   Isopentenyldiphosphate ⇌ DMAPP  (cytosol)
   Genes: MAHDIM_02665